AGORA2 Streptococcus agalactiae FSL C1 487: Ascorbate and aldarate metabolism
Organism: Streptococcus agalactiae FSL C1 487
3 reactions and 5 genes.

reaction | equation | compartment | EC | gene rule | PMID
L-ascorbate 6-phosphate lactonase | L-ascorbate-6-phosphate + H2O => 3-keto-L-gulonate-6-phosphate + H+ | cytosol | 3.1.1.- | SAG0007_RS120825 | -
galactarate dehydratase | D-Galactarate => 5-Dehydro-4-deoxy-D-glucarate + H2O | cytosol | 4.2.1.42 | SAG0007_RS117710 or WP_000134283.1 or SAG0007_RS112955 | -
L-Gulono-1,4-lactone lactonohydrolase | L-gulono-1,4-lactone + H2O <=> L-gulonate + H+ | cytosol | - | WP_000240199.1 | -